One subsystem of M_xanthus_V4_efflux_P_Caulobacter (BondonMickael/M_xanthus-E_coli-Predation), a genome-scale metabolic model of an organism or community that the file does not name: 14 reactions and 14 genes.
The model file names no subsystems; reactions are grouped by the subsystem or pathway that their identifiers have in BiGG, VMH, KEGG or MetaCyc, so a group may be only a fragment of its pathway.

reaction | equation | compartment | EC | gene rule | PMID
5-Amino-2-oxopentanoate:2-oxoglutarate aminotransferase | 2-Oxoglutarate + L-histidinol-phosphate <-> L-Glutamate + imidazole acetol-phosphate | cytosol | 2.6.1.9 | MXAN_4038 and MXAN_4228 | -
Imidazole-glycerol-3-phosphate synthase | AICAR + D-erythro-imidazol-glycerol-phosphate + L-Glutamate + 2 H+ <-> L-Glutamine + phosphoribulosylformimino-AICAR-phosphate | cytosol | 2.4.2.-, 4.3.2.10, 4.1.3.- | MXAN_4224 and MXAN_4227 | -
N-(5'-Phospho-D-ribosylformimino)-5-amino-1- (5''-phospho-D-ribosyl)-4-imidazolecarboxamide ketol-isomerase [c] | H+ + phosphoribosylformiminoaicar-phosphate <-> phosphoribulosylformimino-AICAR-phosphate | cytosol | 5.3.1.16 | MXAN_4226 | -
1-(5-phospho-D-ribosyl)-ATP:diphosphate phospho-alpha-D-ribosyl-transferase [c] | PPi + Phosphoribosyl-ATP <-> ATP + PRPP | cytosol | 2.4.2.17 | MXAN_4230 or MXAN_4230 | -
L-Histidinol-phosphate phosphohydrolase | H2O + L-histidinol-phosphate -> L-Histidinol + Phosphate | cytosol | 3.1.3.15 | MXAN_4223 | -
L-Histidinol:NAD+ oxidoreductase | L-Histidinol + NAD <-> L-Histidinal + H+ + NADH | cytosol | 1.1.1.23 | MXAN_4229 | -
L-Histidinal:NAD+ oxidoreductase | L-Histidinal + H2O + NAD -> 2 H+ + L-Histidine + NADH | cytosol | 1.1.1.23 | MXAN_4229 | -
L-histidine ammonia-lyase (urocanate-forming) [c] | L-Histidine -> NH3 + Urocanate | cytosol | 4.3.1.3 | MXAN_3465 | -
4,5-Dihydro-4-oxo-5-imidazolepropanoate hydro-lyase | 4-Imidazolone-5-propanoate + H+ <-> H2O + Urocanate | cytosol | 4.2.1.49 | MXAN_4343 | -
4-imidazolone-5-propanoate amidohydrolase | 4-Imidazolone-5-propanoate + H2O + H+ -> N-Formimino-L-glutamate | cytosol | 3.5.2.7 | MXAN_4345 | -
N-Formimino-L-glutamate iminohydrolase | N-Formimino-L-glutamate + H2O <-> N-Formyl-L-glutamate + NH3 | cytosol | 3.5.3.13 | MXAN_1010 | -
Phosphoribosyl-ATP pyrophosphohydrolase | H2O + Phosphoribosyl-ATP -> 2 H+ + PPi + Phosphoribosyl-AMP | cytosol | 3.6.1.31 | MXAN_4222 | -
1-(5-phospho-D-ribosyl)-AMP 1,6-hydrolase | H2O + Phosphoribosyl-AMP <-> phosphoribosylformiminoaicar-phosphate | cytosol | 3.5.4.19 | MXAN_4222 | -
D-erythro-1-(Imidazol-4-yl)glycerol 3-phosphate hydro-lyase | D-erythro-imidazol-glycerol-phosphate -> H2O + imidazole acetol-phosphate | cytosol | 4.2.1.19 | MXAN_4225 | -

Subsystem: Histidine metabolism